One subsystem of MAG4 (Sahak212/metabolic_models), a genome-scale metabolic model of an organism or community that the file does not name: 4 reactions and 2 genes.

1. Isopentenyl-diphosphate delta3-delta2-isomerase, EC 5.3.3.2
   Isopentenyldiphosphate ⇌ DMAPP  (cytosol)

2. Dimethylallyl-diphosphate:isopentenyl-diphosphate, EC 2.5.1.1
   Isopentenyldiphosphate + DMAPP ⇌ PPi + H+ + Geranyldiphosphate  (cytosol)
   Genes: contig_2_489905_490777

3. Geranyl-diphosphate:isopentenyl-diphosphate geranyltrans-transferase, EC 2.5.1.10
   Isopentenyldiphosphate + Geranyldiphosphate → PPi + H+ + Farnesyldiphosphate  (cytosol)
   Genes: contig_2_489905_490783

4. Isopentenyl phosphate isomerase, EC 5.3.3.2
   Isopentenyl phosphate ⇌ DMAP  (cytosol)

Genes: contig_2_489905_490777, contig_2_489905_490783

Subsystem: all-trans-farnesol biosynthesis